Butanoate metabolism in Ralstonia pseudosolanacearum GMI1000
Subsystem of Draft network merged draft, a genome-scale metabolic model of Ralstonia pseudosolanacearum GMI1000. It holds 3 reactions.
The model file names no subsystems; reactions are grouped by the subsystem or pathway that their identifiers have in BiGG, VMH, KEGG or MetaCyc, so a group may be only a fragment of its pathway.

1. HCO3 equilibration reaction (HCO3E), EC 4.2.1.1
   CO2 + H2O ⇌ H+ + Bicarbonate  (cytosol)

2. SSALyr
   NADP+ + H2O + Succinic semialdehyde ⇌ 2 H+ + NADPH + Succinate  (cytosol)

3. 3-HYDROXYBUTYRATE-DEHYDROGENASE-RXN (BDH), EC 1.1.1.30
   NAD+ + (R)-3-Hydroxybutanoate ⇌ H+ + NADH + Acetoacetate  (cytosol)